One subsystem of AGORA2 Enterococcus faecalis B1933, a genome-scale metabolic model of Enterococcus faecalis B1933, version 2.01: 11 reactions and 14 genes.

1. 3-deoxy-D-arabino-heptulosonate 7-phosphate synthetase, EC 4.1.2.15
   D-Erythrose 4-phosphate + H2O + Phosphoenolpyruvate => 2-Dehydro-3-deoxy-D-arabino-heptonate 7-phosphate + phosphate  (cytosol)
   Genes: SO9_RS12145 and unknown genes

2. 3-dehydroquinate synthase, EC 4.2.3.4
   2-Dehydro-3-deoxy-D-arabino-heptonate 7-phosphate => 3-Dehydroquinate + phosphate  (cytosol)
   Genes: SO9_RS12150

3. 3-dehydroquinate dehydratase, irreversible, EC 4.2.1.10
   3-Dehydroquinate => 3-Dehydroshikimate + H2O  (cytosol)
   Genes: SO9_RS12945

4. shikimate dehydrogenase, EC 1.1.1.25
   3-Dehydroshikimate + H+ + NADPH <=> NADP+ + Shikimate  (cytosol)
   Genes: SO9_RS12140

5. shikimate kinase, EC 2.7.1.71
   ATP + Shikimate => ADP + H+ + Shikimate 5-phosphate  (cytosol)
   Genes: 1157383.3.1517_1.peg

6. 3-phosphoshikimate 1-carboxyvinyltransferase, EC 2.5.1.19
   Phosphoenolpyruvate + Shikimate 5-phosphate <=> 5-O-(1-Carboxyvinyl)-3-phosphoshikimate + phosphate  (cytosol)
   Genes: 1157383.3.1516.peg

7. chorismate synthase, EC 4.2.3.5
   5-O-(1-Carboxyvinyl)-3-phosphoshikimate => chorismate + phosphate  (cytosol)
   Genes: 1157383.3.1514.peg

8. chorismate mutase, EC 5.4.99.5
   chorismate => Prephenate  (cytosol)
   Genes: 1157383.3.1036_10.peg or 1157383.3.242_10.peg or 1157383.3.2798_10.peg

9. L-arogenate:2-oxoglutarate aminotransferase, EC 2.6.1.57
   L-Arogenate + Oxaloacetate <=> L-aspartate + Prephenate  (cytosol)
   Genes: 1157383.3.157_21.peg or 1157383.3.2226_21.peg or 1157383.3.869_21.peg

10. prephenate dehydratase, EC 4.2.1.51
   H+ + Prephenate => CO2 + H2O + keto-phenylpyruvate  (cytosol)
   Genes: 1157383.3.1518_13.peg

11. Phenylalanine Transaminase, EC 2.6.1.1, 2.6.1.42, 2.6.1.5, 2.6.1.57, 2.6.1.58, 2.6.1.9
   2-Oxoglutarate + L-phenylalanine <=> L-glutamate + keto-phenylpyruvate  (cytosol)
   Genes: 1157383.3.157_21.peg or 1157383.3.2226_21.peg or 1157383.3.869_21.peg

Genes: 1157383.3.1036_10.peg, 1157383.3.242_10.peg, 1157383.3.2798_10.peg, 1157383.3.1514.peg, SO9_RS12145, SO9_RS12150, SO9_RS12945, 1157383.3.157_21.peg, 1157383.3.2226_21.peg, 1157383.3.869_21.peg, 1157383.3.1518_13.peg, 1157383.3.1516.peg, SO9_RS12140, 1157383.3.1517_1.peg

Subsystem: Phenylalanine metabolism